# Valine, leucine and isoleucine biosynthesis - Chlamydia pneumoniae CWL029
KEGG pathway cpn00290
Organism: Chlamydia pneumoniae CWL029 (Prokaryotes > Bacteria > Chlamydiota > Chlamydia)
Projected from a reference pathway through KEGG orthologs, so not all of it need apply to this organism.
Class: Metabolism > Amino acid metabolism

[Reactions]
  3-Methyl-2-oxobutanoic acid => L-Valine. L-Valine + H2O + NAD+ <=> 3-Methyl-2-oxobutanoic acid + Ammonia + NADH + H+ (R01434, EC 1.4.1.9). Catalysed by leucine dehydrogenase: ldh (CPn_0919).
  (S)-3-Methyl-2-oxopentanoic acid => L-Isoleucine. L-Isoleucine + NAD+ + H2O <=> (S)-3-Methyl-2-oxopentanoic acid + Ammonia + NADH + H+ (R02196, EC 1.4.1.9). Catalysed by leucine dehydrogenase: ldh.
  L-Leucine <=> 4-Methyl-2-oxopentanoate. L-Leucine + H2O + NAD+ <=> 4-Methyl-2-oxopentanoate + Ammonia + NADH + H+ (R01088, EC 1.4.1.9). Catalysed by leucine dehydrogenase: ldh.
